Cardiolipin Biosynthesis CL(i-13:0/i-24:0/i-12:0/18:2(9Z,11Z)) (SMP0060610, PW061560)

Organism: Homo sapiens
Category: Disease

Description
Cardiolipin (CL) is an important component of the inner mitochondrial membrane where it constitutes about 20% of the total lipid composition. It is essential for the optimal function of numerous enzymes that are involved in mitochondrial energy metabolism. (Wikipedia) Cardiolipin biosynthesis occurs mainly in the mitochondria, but there also exists an alternative synthesis route for CDP-diacylglycerol that takes place in the endoplasmic reticulum. This second route may supplement this pathway. All membrane-localized enzymes are coloured dark green in the image. First, dihydroxyacetone phosphate (or glycerone phosphate) from glycolysis is used by the cytosolic enzyme glycerol-3-phosphate dehydrogenase [NAD(+)] to synthesize sn-glycerol 3-phosphate. Second, the mitochondrial outer membrane enzyme glycerol-3-phosphate acyltransferase esterifies an acyl-group to the sn-1 position of sn-glycerol 3-phosphate to form 1-acyl-sn-glycerol 3-phosphate (lysophosphatidic acid or LPA). Third, the enzyme 1-acyl-sn-glycerol-3-phosphate acyltransferase converts LPA into phosphatidic acid (PA or 1,2-diacyl-sn-glycerol 3-phosphate) by esterifying an acyl-group to the sn-2 position of the glycerol backbone. PA is then transferred to the inner mitochondrial membrane to continue cardiolipin synthesis. Fourth, magnesium-dependent phosphatidate cytidylyltransferase catalyzes the conversion of PA into CDP-diacylglycerol. Fifth, CDP-diacylglycerol--glycerol-3-phosphate 3-phosphatidyltransferase synthesizes phosphatidylglycerophosphate (PGP). Sixth, phosphatidylglycerophosphatase and protein-tyrosine phosphatase dephosphorylates PGP to form phosphatidylglycerol (PG). Last, cardiolipin synthase catalyzes the synthesis of cardiolipin by transferring a phosphatidyl group from a second CDP-diacylglycerol to PG. It requires a divalent metal cation cofactor. Newly synthesized cardiolipins undergo remodeling, a process carried out by the enzyme tafazzin. A mutated tafazzin gene disrupts this post-synthetic remodeling and causes Barth syndrome (BTHS), an X-linked human disease (PMID: 16973164). BTHS patients seem to lack acyl specificity and consequently, many potential cardiolipin species can exist (PMID: 16226238).

Steps
1. NADH + Dihydroxyacetone phosphate + Hydrogen Ion => NAD + Glycerol 3-phosphate; catalysed by Glycerol-3-phosphate dehydrogenase [NAD(+)], cytoplasmic (GPD1)
2. Isotridecanoyl-CoA + Glycerol 3-phosphate => Coenzyme A + LPA(i-13:0/0:0); catalysed by Glycerol-3-phosphate acyltransferase 1, mitochondrial (GPAM)
3. Isotetracosanoyl-CoA + LPA(i-13:0/0:0) => Coenzyme A + PA(i-13:0/i-24:0); catalysed by 1-acyl-sn-glycerol-3-phosphate acyltransferase epsilon (AGPAT5)
4. Cytidine triphosphate + PA(i-13:0/i-24:0) => CDP-DG(i-13:0/i-24:0) + Pyrophosphate; catalysed by Phosphatidate cytidylyltransferase 2 (CDS2); EC 2.7.7.41
5. CDP-DG(i-13:0/i-24:0) + Glycerol 3-phosphate => Cytidine monophosphate + PGP(i-13:0/i-24:0); catalysed by CDP-diacylglycerol--glycerol-3-phosphate 3-phosphatidyltransferase, mitochondrial (PGS1); EC 2.7.8.5
6. Water + PGP(i-13:0/i-24:0) => PG(i-13:0/i-24:0) + Phosphate; catalysed by Phosphatidylglycerophosphatase and protein-tyrosine phosphatase 1 (PTPMT1)
7. CDP-DG(i-12:0/18:2(9Z,11Z)) + PG(i-13:0/i-24:0) => Cytidine monophosphate + CL(i-13:0/i-24:0/i-12:0/18:2(9Z,11Z)); catalysed by Cardiolipin synthase (CRLS1)

Linked pathways
Glycolysis via Dihydroxyacetone phosphate

Proteins
Phosphatidate cytidylyltransferase 2 (CDS2, O95674); Cardiolipin synthase (CRLS1, Q9UJA2); CDP-diacylglycerol--glycerol-3-phosphate 3-phosphatidyltransferase, mitochondrial (PGS1, Q32NB8); Glycerol-3-phosphate acyltransferase 1, mitochondrial (GPAM, Q9HCL2); Glycerol-3-phosphate dehydrogenase [NAD(+)], cytoplasmic (GPD1, P21695); Phosphatidylglycerophosphatase and protein-tyrosine phosphatase 1 (PTPMT1, Q8WUK0); 1-acyl-sn-glycerol-3-phosphate acyltransferase epsilon (AGPAT5, Q9NUQ2)

Metabolites
CDP-DG(i-12:0/18:2(9Z,11Z)); CDP-DG(i-13:0/i-24:0); CL(i-13:0/i-24:0/i-12:0/18:2(9Z,11Z)); Coenzyme A; Cytidine monophosphate; Cytidine triphosphate; Dihydroxyacetone phosphate; Glycerol 3-phosphate; Hydrogen Ion; Isotetracosanoyl-CoA; Isotridecanoyl-CoA; LPA(i-13:0/0:0); NAD; NADH; PA(i-13:0/i-24:0); PG(i-13:0/i-24:0); PGP(i-13:0/i-24:0); Phosphate; Pyrophosphate; Water

References
PMID 16678169, PMID 21173190, PMID 22409430, PMID 18238778, PMID 16460752, PMID 24549054, PMID 7772607, PMID 14702039, PMID 17974005